Cell Envelope Biosynthesis, Cellulose Metabolism in an organism or community that the file does not name
Subsystem of GCF_020709275.1 (pascalaldo/bigg_models_data), a genome-scale metabolic model of an organism or community that the file does not name. It holds 3 reactions.
The model file names no subsystems; reactions are grouped by the subsystem or pathway that their identifiers have in BiGG, VMH, KEGG or MetaCyc, so a group may be only a fragment of its pathway.

1. Cellulose synthase  UDP forming
   H2O [cytosol] + 4 UDPglucose [cytosol] => Cellulose (n=4 repeating units) [periplasm] + 4 H+ [cytosol] + 4 UDP [cytosol]

2. Endo 1 4 D glucanase cellolose
   Cellulose (n=4 repeating units) + H2O => 2 Cellobiose  (periplasm)

3. Beta glucosidase  periplasmic
   Cellobiose + H2O => 2 D-Glucose  (periplasm)